Serinicoccus-marinus (paromita98/RECONSTRUCTION-OF-GENOME-SCALE-METABOLIC-MODEL): trehalose biosynthesis IV
Organism: Serinicoccus marinus
3 reactions.

reaction | equation | compartment | EC | gene rule | PMID
Maltose alpha-D-glucosylmutase | Maltose <=> TRHL | cytosol | 5.4.99.16 | - | -
Maltose alpha-D-glucosylmutase | alpha-Maltose <=> TRHL | cytosol | 5.4.99.16 | - | -
Maltose alpha-D-glucosylmutase | beta-Maltose <=> TRHL | cytosol | 5.4.99.16 | - | -